AGORA2 Enterococcus faecalis UAA907: Inositol phosphate metabolism
Organism: Enterococcus faecalis UAA907
9 reactions and 6 genes.

reaction | equation | compartment | EC | gene rule | PMID
MI1PP: Myo-Inositol 1-Phosphatase | Water + 1D-myo-inositol 1-phosphate(2-) -> myo-inositol + hydrogenphosphate | cytosol | 3.1.3.25 | SCS_RS14065 | -
INS2D: inositol 2 dehydrogenase | myo-inositol + Nicotinamide adenine dinucleotide -> 2-Inosose + proton + Nicotinamide adenine dinucleotide - reduced | cytosol | 1.1.1.18 | SCS_RS13530 | -
2INSD: 2-Inosose dehydratase | 2-Inosose -> D-2,3-Diketo 4-deoxy-epi-inositol + Water | cytosol | 4.2.1.44 | SCS_RS13525 | -
DKDID: D-2,3-Diketo 4-deoxy-epi-inositol dehydratase | D-2,3-Diketo 4-deoxy-epi-inositol + Water -> 2-deoxy-5-keto-D-gluconic acid + proton | cytosol | 3.7.1 | SCS_RS13550 | -
5DGCLURI: 5-deoxy-glucuronate isomerase (EC 5.3.1.-) | 5-Deoxy glucuronic acid <-> 2-deoxy-5-keto-D-gluconic acid | cytosol | 5.3.1.30 | SCS_RS13545 | -
D5KGK: 2-Deoxy-5-Keto-D-gluconate kinase | ATP + 2-deoxy-5-keto-D-gluconic acid -> ADP + 6-phosphonato-5-dehydro-2-deoxy-D-gluconate(3-) + proton | cytosol | 2.7.1.92 | SCS_RS13555 and SCS_RS13545 | -
DKDID2: D-2,3-Dikety 4-deoxy-epi-inisitol dehydratase | D-2,3-Diketo 4-deoxy-epi-inositol + Water -> 5-Deoxy glucuronic acid + proton | cytosol | 3.7.1.22 | SCS_RS13550 | -
MI3PP: Myo-Inositol 3-Phosphatase | Water + 1D-myo-inositol 3-phosphate(2-) -> myo-inositol + hydrogenphosphate | cytosol | 3.1.3.25 | SCS_RS14065 | -
MI4PP: Myo-Inositol 4-Phosphatase | Water + 1D-myo-inositol 4-phosphate(2-) -> myo-inositol + hydrogenphosphate | cytosol | 3.1.3.25 | SCS_RS14065 | -

Genes: SCS_RS13525, SCS_RS13545, SCS_RS13555, SCS_RS13550, SCS_RS13530, SCS_RS14065